One subsystem of AGORA2 Staphylococcus aureus LVP2, a genome-scale metabolic model of Staphylococcus aureus LVP2, version 2.01: 5 reactions and 5 genes.

1. acetolactate decarboxylase, EC 4.1.1.5
   (S)-2-Acetolactate + proton => (R)-Acetoin + Carbon dioxide  (cytosol)
   Genes: G349_RS0100610 or G349_RS0103450
   MetaNetX MNXR79588

2. acetoin dehydrogenase complex, EC 2.3.1.190
   (R)-Acetoin + Coenzyme A + Nicotinamide adenine dinucleotide <=> Acetaldehyde + Acetyl-CoA + proton + Nicotinamide adenine dinucleotide - reduced  (cytosol)
   MetaNetX MNXR9077

3. R R butanediol dehydrogenase, EC 1.1.1.4
   R R 2 3 Butanediol + Nicotinamide adenine dinucleotide <=> (R)-Acetoin + proton + Nicotinamide adenine dinucleotide - reduced  (cytosol)
   Genes: G349_RS0109300
   MetaNetX MNXR79587

4. acyl-CoA dehydrogenase (butanoyl-CoA), EC 1.3.8.1
   crotonoyl-CoA(4-) + proton + Nicotinamide adenine dinucleotide - reduced <=> Butanoyl-CoA + Nicotinamide adenine dinucleotide  (cytosol)
   Genes: G349_RS0112970 or G349_RS0100990
   MetaNetX MNXR410

5. acyl-CoA dehydrogenase (hexanoyl-CoA), EC 1.3.8.1
   proton + trans-Hex-2-enoyl-CoA + Nicotinamide adenine dinucleotide - reduced <=> Hexanoyl-CoA (n-C6:0CoA) + Nicotinamide adenine dinucleotide  (cytosol)
   Genes: G349_RS0112970 or G349_RS0100990
   MetaNetX MNXR413

Subsystem: Butanoate metabolism